SRR9220022.asm1 (Gibbons-Lab/2021_microbiome_course_data): Lipids
Organism: an organism or community that the file does not name
5 reactions and 8 genes.
The model file names no subsystems; reactions are grouped by the subsystem or pathway that their identifiers have in BiGG, VMH, KEGG or MetaCyc, so a group may be only a fragment of its pathway.

- 2 2-Methylbutanoyl-CoA + O2 → 2 Trans-2-Methylbut-2-enoyl-CoA + 2 H2O in the cytosol. Acyl CoA dehydrogenase  2 methylbutnoyl CoA (EC 1.3.99.2), encoded by k141_785_27.
- Decanoyl CoA + NAD+ ⇌ Trans-Dec-2-enoyl-CoA + H+ + NADH in the cytosol. Acyl CoA dehydrogenase  decanoyl CoA (EC 1.3.99.3), encoded by k141_785_27.
- Dodecanoyl CoA n C120CoA + NAD+ ⇌ H+ + NADH + Trans Dodec 2 enoyl CoA in the cytosol. Acyl CoA dehydrogenase  dodecanoyl CoA, encoded by k141_785_27.
- NAD+ + Palmitoyl-CoA (n-C16:0CoA) ⇌ H+ + Trans-Hexadec-2-enoyl-CoA + NADH in the cytosol. Acyl-CoA dehydrogenase (hexadecanoyl-CoA), encoded by k141_785_27.
- Acetyl-CoA + 17 H+ + 6 Malonyl CoA + 12 NADPH → 6 CO2 + 7 CoA + 5 H2O + 12 NADP+ + Tetradecanoate (n-C14:0) in the cytosol. B-ketoacyl synthetase (n-C14:0) (EC 2.3.1.41), encoded by (k141_1378_24 and k141_698_12 and k141_835_22 and k141_877_13 and k141_882_3) or (k141_1378_24 and k141_1502_69 and k141_698_12 and k141_835_22 and k141_877_13 and k141_877_17).